Entner-Doudoroff pathway III (semi-phosphorylative) in an organism or community that the file does not name
Subsystem of CG (cumbof/muODE), a genome-scale metabolic model of an organism or community that the file does not name. It holds 18 reactions and 16 genes.

- 2-Phospho-D-glycerate <-> H2O + Phosphoenolpyruvate in the cytosol. 2-phospho-D-glycerate hydro-lyase (phosphoenolpyruvate-forming) (EC 4.2.1.11), encoded by CP102272_1_1872.
- H+ + ADP + Phosphoenolpyruvate -> Pyruvate + ATP in the cytosol. ATP:pyruvate 2-O-phosphotransferase (EC 2.7.1.40), encoded by CP102272_1_4702.
- 2-Dehydro-3-deoxy-D-galactonate 6-phosphate <-> Pyruvate + Glyceraldehyde3-phosphate in the cytosol. 2-dehydro-3-deoxy-D-galactonate-6-phosphate D-glyceraldehyde-3-phosphate-lyase (pyruvate-forming) (EC 4.1.2.55, 4.1.2.14), no gene assigned.
- 2-Keto-3-deoxy-6-phosphogluconate <-> Pyruvate + Glyceraldehyde3-phosphate in the cytosol. 2-dehydro-3-deoxy-D-gluconate-6-phosphate D-glyceraldehyde-3-phosphate-lyase (EC 4.1.2.55, 4.1.2.14), no gene assigned.
- (2R)-2-hydroxy-4-oxopentanedioate <-> Pyruvate + Glyoxalate in the cytosol. D-4-Hydroxy-2-oxoglutarate glyoxylate-lyase (EC 4.1.1.112), encoded by CP102272_1_2283 or CP102272_1_5117 or CP102272_1_928 or CP102272_1_929.
- H2O + NADP + Glyceraldehyde3-phosphate -> 2 H+ + NADPH + 3-Phosphoglycerate in the cytosol. D-glyceraldehyde 3-phosphate:NADP+ oxidoreductase (EC 1.2.1.9), encoded by CP102272_1_873.
- 2-Phospho-D-glycerate <-> 3-Phosphoglycerate in the cytosol. 2-Phospho-D-glycerate 2,3-phosphomutase (EC 5.4.2.12), encoded by CP102272_1_4013.
- H+ + Phosphoenolpyruvate + GDP -> Pyruvate + GTP in the cytosol. GTP:pyruvate 2-O-phosphotransferase (EC 2.7.1.40), encoded by CP102272_1_4702.
- H+ + Phosphoenolpyruvate + CDP -> Pyruvate + CTP in the cytosol. CTP:pyruvate 2-O-phosphotransferase (EC 2.7.1.40), encoded by CP102272_1_4702.
- H+ + UDP + Phosphoenolpyruvate -> Pyruvate + UTP in the cytosol. UTP:pyruvate 2-O-phosphotransferase (EC 2.7.1.40), encoded by CP102272_1_4702.
- H+ + Phosphoenolpyruvate + IDP -> Pyruvate + ITP in the cytosol. ITP:pyruvate 2-O-phosphotransferase (EC 2.7.1.40), encoded by CP102272_1_4702.
- H+ + Phosphoenolpyruvate + dADP -> Pyruvate + dATP in the cytosol. dATP:pyruvate 2-O-phosphotransferase (EC 2.7.1.40), encoded by CP102272_1_4702.
- H+ + Phosphoenolpyruvate + dGDP -> Pyruvate + dGTP in the cytosol. dGTP:pyruvate 2-O-phosphotransferase (EC 2.7.1.40), encoded by CP102272_1_4702.
- H+ + Phosphoenolpyruvate + NDP -> Pyruvate + NTP in the cytosol. NTP:pyruvate O2-phosphotransferase (EC 2.7.1.40), encoded by CP102272_1_4702.
- GLCN -> H2O + 2-keto-3-deoxygluconate in the cytosol. D-gluconate hydro-lyase (2-dehydro-3-deoxy-D-gluconate-forming) (EC 4.2.1.140, 4.2.1.39), encoded by CP102272_1_1817 or CP102272_1_3522 or CP102272_1_355 or CP102272_1_4329 or CP102272_1_4576 or CP102272_1_4626 or CP102272_1_5060.
- ATP + 2-keto-3-deoxygluconate -> H+ + ADP + 2-Keto-3-deoxy-6-phosphogluconate in the cytosol. ATP:2-dehydro-3-deoxy-D-gluconate 6-phosphotransferase (EC 2.7.1.178, 2.7.1.45), encoded by CP102272_1_3433.
- ATP + 2-keto-3-deoxygluconate -> H+ + ADP + 2-Dehydro-3-deoxy-D-galactonate 6-phosphate in the cytosol. ATP:2-dehydro-3-deoxy-D-gluconate 6-phosphotransferase (EC 2.7.1.178, 2.7.1.45), encoded by CP102272_1_3433.
- 3-Phospho-D-erythronate <-> H2O + Phosphoenol-4-deoxy-3-tetrulosonate in the cytosol. 3-Phospho-D-erythronate hydro-lyase (EC 4.2.1.11), encoded by CP102272_1_1872.